A KEGG organism pathway
Organism: Corynebacterium sp. sy039 (Prokaryotes > Bacteria > Actinomycetota > Corynebacterium)
Genes are placed on KEGG's reference pathway by orthology. The organism may not use every step.

Reaction sequence 1:
1. Oxaloacetate + Acetyl-CoA => Citrate. Citrate + CoA <=> Acetyl-CoA + H2O + Oxaloacetate (R00351, EC 2.3.3.1). Catalysed by citrate synthase: FQV43_02670.
2. Citrate => Isocitrate. Citrate <=> cis-Aconitate + H2O (R01325, EC 4.2.1.3). Catalysed by aconitate hydratase: FQV43_05255. Then: Isocitrate <=> cis-Aconitate + H2O (R01900, EC 4.2.1.3). Catalysed by aconitate hydratase: FQV43_05255. Alternatively: Citrate <=> Isocitrate (R01324, EC 4.2.1.3). Catalysed by aconitate hydratase: FQV43_05255.
3. Isocitrate => 2-Oxoglutarate. Isocitrate + NADP+ <=> Oxalosuccinate + NADPH + H+ (R01899, EC 1.1.1.42). Catalysed by isocitrate dehydrogenase: FQV43_02035. Then: Oxalosuccinate <=> 2-Oxoglutarate + CO2 (R00268, EC 1.1.1.42). Catalysed by isocitrate dehydrogenase: FQV43_02035. Alternatively: Isocitrate + NADP+ <=> 2-Oxoglutarate + CO2 + NADPH + H+ (R00267, EC 1.1.1.42). Catalysed by isocitrate dehydrogenase: FQV43_02035.

Reaction sequence 2:
1. L-Glutamate => N-Acetyl-L-glutamate. Acetyl-CoA + L-Glutamate <=> CoA + N-Acetyl-L-glutamate (R00259, EC 2.3.1.1). Catalysed by glutamate N-acetyltransferase / amino-acid N-acetyltransferase: argJ (FQV43_04685); N-acetylglutamate synthase: FQV43_00895.
2. N-Acetyl-L-glutamate => N-Acetyl-L-glutamate 5-phosphate. ATP + N-Acetyl-L-glutamate <=> ADP + N-Acetyl-L-glutamate 5-phosphate (R02649, EC 2.7.2.8). Catalysed by acetylglutamate kinase: argB (FQV43_04690).
3. N-Acetyl-L-glutamate 5-phosphate => N-Acetyl-L-glutamate 5-semialdehyde. N-Acetyl-L-glutamate 5-semialdehyde + Orthophosphate + NADP+ <=> N-Acetyl-L-glutamate 5-phosphate + NADPH + H+ (R03443, EC 1.2.1.38). Catalysed by N-acetyl-gamma-glutamyl-phosphate reductase: FQV43_04680.
4. N-Acetyl-L-glutamate 5-semialdehyde => N-Acetylornithine. N-Acetylornithine + 2-Oxoglutarate <=> N-Acetyl-L-glutamate 5-semialdehyde + L-Glutamate (R02283, EC 2.6.1.11). Catalysed by acetylornithine/N-succinyldiaminopimelate aminotransferase: FQV43_04695.
5. N-Acetylornithine => L-Ornithine. N-Acetylornithine + L-Glutamate <=> L-Ornithine + N-Acetyl-L-glutamate (R02282, EC 2.3.1.35). Catalysed by glutamate N-acetyltransferase / amino-acid N-acetyltransferase: argJ.

Reaction sequence 3:
1. 3-Methyl-2-oxobutanoic acid + Acetyl-CoA => alpha-Isopropylmalate. alpha-Isopropylmalate + CoA <=> Acetyl-CoA + 3-Methyl-2-oxobutanoic acid + H2O (R01213, EC 2.3.3.13). Catalysed by 2-isopropylmalate synthase: leuA (FQV43_09665).
2. alpha-Isopropylmalate => (2R,3S)-3-Isopropylmalate. alpha-Isopropylmalate <=> 2-Isopropylmaleate + H2O (R03968, EC 4.2.1.33). Catalysed by 3-isopropylmalate/(R)-2-methylmalate dehydratase large subunit: leuC (FQV43_04515); 3-isopropylmalate/(R)-2-methylmalate dehydratase small subunit: leuD (FQV43_04520). Then: (2R,3S)-3-Isopropylmalate <=> 2-Isopropylmaleate + H2O (R04001, EC 4.2.1.33). Catalysed by 3-isopropylmalate/(R)-2-methylmalate dehydratase large subunit: leuC; 3-isopropylmalate/(R)-2-methylmalate dehydratase small subunit: leuD.
3. (2R,3S)-3-Isopropylmalate => 4-Methyl-2-oxopentanoate. (2R,3S)-3-Isopropylmalate + NAD+ <=> (2S)-2-Isopropyl-3-oxosuccinate + NADH + H+ (R04426, EC 1.1.1.85). Catalysed by 3-isopropylmalate dehydrogenase: FQV43_04065. Then: 4-Methyl-2-oxopentanoate + CO2 <=> (2S)-2-Isopropyl-3-oxosuccinate (R01652). Non-enzymatic.

Reaction sequence 4 (genes listed for only part of it):
1. Pyruvate => (S)-2-Acetolactate. (S)-2-Acetolactate + CO2 <=> 2 Pyruvate (R00226, EC 2.2.1.6). Catalysed by acetolactate synthase I/II/III large subunit: FQV43_04015; acetolactate synthase I/III small subunit: ilvN (FQV43_04020).
2. (S)-2-Acetolactate <=> 3-Hydroxy-3-methyl-2-oxobutanoic acid (R05071, EC 1.1.1.86). Catalysed by ketol-acid reductoisomerase: ilvC (FQV43_04025).
3. 3-Hydroxy-3-methyl-2-oxobutanoic acid => (R)-2,3-Dihydroxy-3-methylbutanoate. (R)-2,3-Dihydroxy-3-methylbutanoate + NADP+ <=> 3-Hydroxy-3-methyl-2-oxobutanoic acid + NADPH + H+ (R04440, EC 1.1.1.86). Catalysed by ketol-acid reductoisomerase: ilvC.
Alternative to steps 2-3: (S)-2-Acetolactate => (R)-2,3-Dihydroxy-3-methylbutanoate. (R)-2,3-Dihydroxy-3-methylbutanoate + NADP+ <=> (S)-2-Acetolactate + NADPH + H+ (R04439, EC 1.1.1.86). Catalysed by ketol-acid reductoisomerase: ilvC.
4. (R)-2,3-Dihydroxy-3-methylbutanoate => 3-Methyl-2-oxobutanoic acid. Reaction R04441. No gene is listed for this step.
5. 3-Methyl-2-oxobutanoic acid <=> L-Valine. L-Valine + 2-Oxoglutarate <=> 3-Methyl-2-oxobutanoic acid + L-Glutamate (R01214, EC 2.6.1.42). Catalysed by branched-chain amino acid aminotransferase: FQV43_07095.
6. New starting compound: 2-Oxobutanoate => (S)-2-Aceto-2-hydroxybutanoate. Pyruvate + 2-Oxobutanoate <=> (S)-2-Aceto-2-hydroxybutanoate + CO2 (R08648, EC 2.2.1.6). Catalysed by acetolactate synthase I/II/III large subunit: FQV43_04015; acetolactate synthase I/III small subunit: ilvN.
7. (S)-2-Aceto-2-hydroxybutanoate <=> (R)-3-Hydroxy-3-methyl-2-oxopentanoate (R05069, EC 1.1.1.86). Catalysed by ketol-acid reductoisomerase: ilvC.
8. (R)-3-Hydroxy-3-methyl-2-oxopentanoate => (R)-2,3-Dihydroxy-3-methylpentanoate. (R)-2,3-Dihydroxy-3-methylpentanoate + NADP+ <=> (R)-3-Hydroxy-3-methyl-2-oxopentanoate + NADPH + H+ (R05068, EC 1.1.1.86). Catalysed by ketol-acid reductoisomerase: ilvC.
9. (R)-2,3-Dihydroxy-3-methylpentanoate => (S)-3-Methyl-2-oxopentanoic acid. Reaction R05070. No gene is listed for this step.
10. (S)-3-Methyl-2-oxopentanoic acid <=> L-Isoleucine. L-Isoleucine + 2-Oxoglutarate <=> (S)-3-Methyl-2-oxopentanoic acid + L-Glutamate (R02199, EC 2.6.1.42). Catalysed by branched-chain amino acid aminotransferase: FQV43_07095.

Reaction sequence 5 (genes listed for only part of it):
1. Pyruvate => (R)-2-Methylmalate. Reaction R07399. No gene is listed for this step.
2. (R)-2-Methylmalate => 2-Methylmaleate. (R)-2-Methylmalate <=> 2-Methylmaleate + H2O (R03896, EC 4.2.1.35). Catalysed by 3-isopropylmalate/(R)-2-methylmalate dehydratase large subunit: leuC; 3-isopropylmalate/(R)-2-methylmalate dehydratase small subunit: leuD.
3. 2-Methylmaleate => D-erythro-3-Methylmalate. 2-Methylmaleate + H2O <=> D-erythro-3-Methylmalate (R03898, EC 4.2.1.35). Catalysed by 3-isopropylmalate/(R)-2-methylmalate dehydratase large subunit: leuC; 3-isopropylmalate/(R)-2-methylmalate dehydratase small subunit: leuD.
4. D-erythro-3-Methylmalate => 2-Oxobutanoate. 2-Oxobutanoate + CO2 + NADH + H+ <=> D-erythro-3-Methylmalate + NAD+ (R00994, EC 1.1.1.85). Catalysed by 3-isopropylmalate dehydrogenase: FQV43_04065.

Further reactions:
L-Aspartate => 4-Phospho-L-aspartate. ATP + L-Aspartate <=> ADP + 4-Phospho-L-aspartate (R00480, EC 2.7.2.4). Catalysed by aspartate kinase: FQV43_09660.
4-Phospho-L-aspartate => L-Aspartate 4-semialdehyde. L-Aspartate 4-semialdehyde + Orthophosphate + NADP+ <=> 4-Phospho-L-aspartate + NADPH + H+ (R02291, EC 1.2.1.11). Catalysed by aspartate-semialdehyde dehydrogenase: FQV43_09655.
2-Oxoglutarate <=> L-Glutamate. L-Alanine + 2-Oxoglutarate <=> Pyruvate + L-Glutamate (R00258, EC 2.6.1.2). Catalysed by alanine-synthesizing transaminase: FQV43_00685.
2-Oxoglutarate => Succinyl-CoA. 2-Oxoglutarate + CoA + NAD+ <=> Succinyl-CoA + CO2 + NADH + H+ (R08549, EC 1.2.1.105). Catalysed by dihydrolipoyl dehydrogenase: lpdA (FQV43_09075); multifunctional 2-oxoglutarate metabolism enzyme: FQV43_03580.
2-Oxoadipate => Glutaryl-CoA. 2-Oxoadipate + CoA + NAD+ <=> Glutaryl-CoA + CO2 + NADH + H+ (R01933, EC 1.2.1.-). Catalysed by dihydrolipoyl dehydrogenase: lpdA.
Pyruvate => Acetyl-CoA. Pyruvate + CoA + NAD+ <=> Acetyl-CoA + CO2 + NADH + H+ (R00209, EC 1.2.1.104). Catalysed by pyruvate dehydrogenase E1 component: aceE (FQV43_07320); dihydrolipoyl dehydrogenase: lpdA; pyruvate dehydrogenase E2 component (dihydrolipoyllysine-residue acetyltransferase): sucB (FQV43_07110).
3-Methyl-2-oxobutanoic acid => 2-Methylpropanoyl-CoA. 3-Methyl-2-oxobutanoic acid + CoA + NAD+ <=> 2-Methylpropanoyl-CoA + CO2 + NADH + H+ (R01210, EC 1.2.1.25). Catalysed by dihydrolipoyl dehydrogenase: lpdA.
2-Oxobutanoate <=> (S)-2-Aminobutanoate. (S)-2-Aminobutanoate + 2-Oxoglutarate <=> 2-Oxobutanoate + L-Glutamate (R10991, EC 2.6.1.42). Catalysed by branched-chain amino acid aminotransferase: FQV43_07095.
(S)-3-Methyl-2-oxopentanoic acid => (S)-2-Methylbutanoyl-CoA. (S)-3-Methyl-2-oxopentanoic acid + CoA + NAD+ <=> (S)-2-Methylbutanoyl-CoA + CO2 + NADH + H+ (R03171, EC 1.2.1.25). Catalysed by dihydrolipoyl dehydrogenase: lpdA.
alpha-Isopropylmalate => (2R,3S)-3-Isopropylmalate. (2R,3S)-3-Isopropylmalate <=> alpha-Isopropylmalate (R10170, EC 4.2.1.33). Catalysed by 3-isopropylmalate/(R)-2-methylmalate dehydratase large subunit: leuC; 3-isopropylmalate/(R)-2-methylmalate dehydratase small subunit: leuD.
(2R,3S)-3-Isopropylmalate => 4-Methyl-2-oxopentanoate. (2R,3S)-3-Isopropylmalate + NAD+ <=> 4-Methyl-2-oxopentanoate + CO2 + NADH + H+ (R10052, EC 1.1.1.85). Catalysed by 3-isopropylmalate dehydrogenase: FQV43_04065.
4-Methyl-2-oxopentanoate <=> L-Leucine. L-Leucine + 2-Oxoglutarate <=> 4-Methyl-2-oxopentanoate + L-Glutamate (R01090, EC 2.6.1.42). Catalysed by branched-chain amino acid aminotransferase: FQV43_07095.
4-Methyl-2-oxopentanoate => 3-Methylbutanoyl-CoA. 4-Methyl-2-oxopentanoate + CoA + NAD+ <=> 3-Methylbutanoyl-CoA + CO2 + NADH + H+ (R01651, EC 1.2.1.25). Catalysed by dihydrolipoyl dehydrogenase: lpdA.
2-(2'-Methylthio)ethylmalic acid <=> 3-(2'-Methylthio)ethylmalic acid (R08620, EC 4.2.1.170). Catalysed by 3-isopropylmalate/(R)-2-methylmalate dehydratase large subunit: leuC.
Links 2-Oxo-5-methylthiopentanoic acid and Homomethionine. 2-Oxo-5-methylthiopentanoic acid + L-Amino acid <=> Homomethionine + 2-Oxo acid (R08622, EC 2.6.1.-). Catalysed by branched-chain amino acid aminotransferase: FQV43_07095.
2-(3'-Methylthio)propylmalic acid <=> 3-(3'-Methylthio)propylmalic acid (R08624, EC 4.2.1.170). Catalysed by 3-isopropylmalate/(R)-2-methylmalate dehydratase large subunit: leuC.
Links 2-Oxo-6-methylthiohexanoic acid and Dihomomethionine. 2-Oxo-6-methylthiohexanoic acid + L-Amino acid <=> Dihomomethionine + 2-Oxo acid (R08626, EC 2.6.1.-). Catalysed by branched-chain amino acid aminotransferase: FQV43_07095.
2-(4'-Methylthio)butylmalic acid <=> 3-(4'-Methylthio)butylmalic acid (R08628, EC 4.2.1.170). Catalysed by 3-isopropylmalate/(R)-2-methylmalate dehydratase large subunit: leuC.
2-(5'-Methylthio)pentylmalic acid <=> 3-(5'-Methylthio)pentylmalic acid (R08634, EC 4.2.1.170). Catalysed by 3-isopropylmalate/(R)-2-methylmalate dehydratase large subunit: leuC.
2-(6'-Methylthio)hexylmalic acid <=> 3-(6'-Methylthio)hexylmalic acid (R08641, EC 4.2.1.170). Catalysed by 3-isopropylmalate/(R)-2-methylmalate dehydratase large subunit: leuC.
2-(7'-Methylthio)heptylmalic acid <=> 3-(7'-Methylthio)heptylmalic acid (R08645, EC 4.2.1.170). Catalysed by 3-isopropylmalate/(R)-2-methylmalate dehydratase large subunit: leuC.

This pathway is 2-Oxocarboxylic acid metabolism - Corynebacterium sp. sy039.
KEGG pathway cory01210
Class: Pathway map

Modules complete in this genome:
Ornithine biosynthesis, glutamate => ornithine (M00028)
Citrate cycle, first carbon oxidation, oxaloacetate => 2-oxoglutarate (M00010)
Citrate cycle, second carbon oxidation, 2-oxoglutarate => oxaloacetate (M00011)
Leucine biosynthesis, 2-oxoisovalerate => 2-oxoisocaproate (M00432)
Pyruvate oxidation, pyruvate => acetyl-CoA (M00307)
